Phenylalanine, tyrosine and tryptophan biosynthesis in Limosilactobacillus fermentum
Subsystem of Lactobacillus fermentum 28-3-CHN (Tjmoutinho/Lactobacillus), a genome-scale metabolic model of Limosilactobacillus fermentum. It holds 5 reactions and 4 genes.
The model file names no subsystems; reactions are grouped by the subsystem or pathway that their identifiers have in BiGG, VMH, KEGG or MetaCyc, so a group may be only a fragment of its pathway.

reaction | equation | compartment | EC | gene rule | PMID
rxn01739_c: ATP:shikimate 3-phosphotransferase | ATP + Shikimate ⇌ ADP + H+ + 3-phosphoshikimate | cytosol | 2.7.1.71 | 575599_._3_._peg_._1004 | -
rxn01255_c: 5-O-(1-Carboxyvinyl)-3-phosphoshikimate phosphate-lyase (chorismate-forming) | 5-O--1-Carboxyvinyl-3-phosphoshikimate → Phosphate + Chorismate | cytosol | 4.2.3.5 | 575599_._3_._peg_._1008 | -
rxn01270_c: L-arogenate:2-oxoglutarate aminotransferase | Oxaloacetate + Pretyrosine ⇌ L-Aspartate + Prephenate | cytosol | 2.6.1.57, 2.6.1.78 | 575599_._3_._peg_._1003 | -
rxn01268_c: Prephenate:NAD+ oxidoreductase(decarboxylating) | NAD + Prephenate → NADH + CO2 + p-hydroxyphenylpyruvate | cytosol | 1.3.1.12 | 575599_._3_._peg_._1005 | -
rxn01269_c: Prephenate:NADP+ oxidoreductase(decarboxylating) | NADP + Prephenate → NADPH + CO2 + p-hydroxyphenylpyruvate | cytosol | 1.3.1.13 | 575599_._3_._peg_._1005 | -